Organism: Mus musculus
Category: Metabolite Pathway / Metabolic
Propagated by homology from SMP0015930

Description:
A triglyceride (TG, triacylglycerol, TAG, or triacylglyceride) is an ester derived from glycerol and three fatty acids. Triglycerides are the main constituents of body fat in humans and other animals, as well as vegetable fat. They are also present in the blood to enable the bidirectional transference of adipose fat and blood glucose from the liver, and are a major component of human skin oils (Wikipedia). De novo biosynthesis of triglycerides is also known as the phosphatidic acid pathway, and it is mainly associated with the liver and adipose tissue. All membrane-localized enzymes are coloured dark green in the image. First, dihydroxyacetone phosphate (or glycerone phosphate) from glycolysis is used by the cytosolic enzyme glycerol-3-phosphate dehydrogenase [NAD(+)] to synthesize sn-glycerol 3-phosphate. Second, the mitochondrial outer membrane enzyme glycerol-3-phosphate acyltransferase esterifies an acyl-group to the sn-1 position of sn-glycerol 3-phosphate to form 1-acyl-sn-glycerol 3-phosphate (lysophosphatidic acid or LPA). The next three steps are localized to the endoplasmic reticulum membrane. The enzyme 1-acyl-sn-glycerol-3-phosphate acyltransferase converts LPA into phosphatidic acid (1,2-diacyl-sn-glycerol 3-phosphate) by esterifying an acyl-group to the sn-2 position of the glycerol backbone. Next, magnesium-dependent phosphatidate phosphatase catalyzes the conversion of phosphatidic acid into diacylglycerol. Last, the enzyme diacylglycerol O-acyltransferase synthesizes triacylglycerol from diacylglycerol and a fatty acyl-CoA.

Steps:
1. NADH + Dihydroxyacetone phosphate + Hydrogen Ion => NAD + Glycerol 3-phosphate; enzyme: Glycerol-3-phosphate dehydrogenase [NAD(+)], cytoplasmic (Gpd1)
2. Palmityl-CoA + Glycerol 3-phosphate => Coenzyme A + LPA(16:0/0:0); enzyme: Glycerol-3-phosphate acyltransferase 1, mitochondrial (Gpam)
3. Transport: LPA(16:0/0:0) [Mitochondrial Outer Membrane] => LPA(16:0/0:0) [Endoplasmic Reticulum Membrane]
4. Oleoyl-CoA + LPA(16:0/0:0) => Coenzyme A + PA(16:0/18:1(9Z)); enzyme: 1-acyl-sn-glycerol-3-phosphate acyltransferase beta (Agpat2)
5. PA(16:0/18:1(9Z)) + Water => DG(16:0/18:1(9Z)/0:0) + Phosphate; enzyme: Phosphatidate phosphatase LPIN1 (Lpin1)
6. DG(16:0/18:1(9Z)/0:0) + Arachidonyl-CoA => Coenzyme A + TG(16:0/18:1(9Z)/20:4(5Z,8Z,11Z,14Z))[iso6]; enzyme: Diacylglycerol O-acyltransferase 1 (Dgat1)

Linked pathways:
Glycolysis via Dihydroxyacetone phosphate

Proteins:
Diacylglycerol O-acyltransferase 1 (Dgat1, Q9Z2A7); Glycerol-3-phosphate acyltransferase 1, mitochondrial (Gpam, Q61586); Phosphatidate phosphatase LPIN1 (Lpin1, Q91ZP3); 1-acyl-sn-glycerol-3-phosphate acyltransferase beta (Agpat2, Q8K3K7); Glycerol-3-phosphate dehydrogenase [NAD(+)], cytoplasmic (Gpd1, P13707)

Metabolites:
Arachidonyl-CoA; Coenzyme A; DG(16:0/18:1(9Z)/0:0); Dihydroxyacetone phosphate; Glycerol 3-phosphate; Hydrogen Ion; LPA(16:0/0:0); NAD; NADH; Oleoyl-CoA; PA(16:0/18:1(9Z)); Palmityl-CoA; Phosphate; TG(16:0/18:1(9Z)/20:4(5Z,8Z,11Z,14Z))[iso6]; Water

References:
PMID 8944226, PMID 3027100, PMID 3755721, PMID 3015943, PMID 11792863, PMID 11138012, PMID 16141072

Pathway: De Novo Triacylglycerol Biosynthesis TG(16:0/18:1(9Z)/20:4(5Z,8Z,11Z,14Z)) (SMP0065230, PW066240)